One subsystem of 28110.68 (emmamglass/ProbioticsAndWomensHealth), a genome-scale metabolic model of Francisella philomiragia: 19 reactions and 30 genes.
The model file names no subsystems; reactions are grouped by the subsystem or pathway that their identifiers have in BiGG, VMH, KEGG or MetaCyc, so a group may be only a fragment of its pathway.
Gene identifiers with a prefix, such as fph:Fphi_0699, appear to be sequence matches in KEGG and can belong to other species.

- 4-Oxobutanoate + H2O + NADP ⇌ NADPH + Succinate + 2 H+ in the cytosol. Succinate-Semialdehyde Dehydrogenase (Nad(P)+) (EC 1.2.1.16, 1.2.1.79), encoded by fph:Fphi_0699.
- H2O + NAD + 4-Oxobutanoate ⇌ NADH + Succinate + 2 H+ in the cytosol. Succinate-semialdehyde dehydrogenase (EC 1.2.1.16, 1.2.1.24), encoded by fph:Fphi_0699.
- 1-Pyrroline-5-carboxylate + 2 H2O + NADP ⇌ NADPH + L-Glutamate + H+ in the cytosol. (S)-1-Pyrroline-5-Carboxylate:Nadp+ Oxidoreductase (EC 1.5.1.12), encoded by fpi:BF30_170.
- H2O + NADP + L-Glutamate ⇌ 2-Oxoglutarate + NADPH + NH3 + H+ in the cytosol. Glutamate Dehydrogenase 2 (EC 1.4.1.3, 1.4.1.4), encoded by fpt:BZ13_916 or cex:CSE_04160.
- 2-Oxoglutarate + L-Aspartate ⇌ L-Glutamate + Oxaloacetate in the cytosol. 2-oxoglutarate-glutamate aminotransferase (EC 2.6.1.1), encoded by fph:Fphi_0015 or fpj:LA02_381 or fph:Fphi_0426.
- 2 H2O + NAD + 1-Pyrroline-5-carboxylate ⇌ NADH + L-Glutamate + H+ in the cytosol. 1-Pyrroline-5-Carboxylate Dehydrogenase (EC 1.5.1.12), encoded by fpi:BF30_170.
- ATP + NH3 + L-Glutamate → ADP + Phosphate + L-Glutamine + H+ in the cytosol. Glutamate-Ammonia Ligase (EC 6.3.1.2), encoded by fpm:LA56_1518.
- H2O + L-Glutamine → NH3 + L-Glutamate in the cytosol. GLUN (EC 3.5.1.2, 3.5.1.38, 6.3.5.4), encoded by haxi:HAALTHF_04080n or fph:Fphi_0805 or fpj:LA02_629 or fpm:LA56_1378 or fpz:LA55_1640.
- L-Glutamate + H+ → CO2 + GABA in the cytosol. GLUDC (EC 4.1.1.15), encoded by fpm:LA56_1276.
- L-Glutamine + D-fructose-6-phosphate ⇌ D-Glucosamine phosphate + L-Glutamate in the cytosol. Glucosamine--Fructose-6-Phosphate Aminotransferase (Isomerizing) (EC 2.6.1.16), encoded by fpj:LA02_1981 or fph:Fphi_0039.
- NADP + 2 L-Glutamate ⇌ NADPH + 2-Oxoglutarate + L-Glutamine + H+ in the cytosol. GOGAT (EC 1.4.1.13), encoded by cex:CSE_04160.
- 2-Oxoglutaramate + H2O ⇌ NH3 + 2-Oxoglutarate in the cytosol. 2-Oxoglutaramate amidohydrolase (EC 3.5.1.-, 3.5.1.111, 3.5.1.3), encoded by fpt:BZ13_699 or fcn:FN3523_1457 or hgn:E6W36_08880 or mcub:MCBB_0803.
- 2-Oxosuccinamate + H2O ⇌ NH3 + Oxaloacetate in the cytosol. 2-Oxosuccinamate amidohydrolase (EC 3.5.1.-, 3.5.1.3), encoded by fpt:BZ13_699 or fcn:FN3523_1457 or hgn:E6W36_08880 or mcub:MCBB_0803.
- L-Asparagine + H2O → NH3 + L-Aspartate in the cytosol. ASNN (EC 3.5.1.1, 3.5.1.38), encoded by fph:Fphi_0254 or fpt:BZ13_1789 or fpj:LA02_1862 or fph:Fphi_1520 or fpm:LA56_674.
- L-Aspartate + H+ → CO2 + L-Alanine in the cytosol. L-Aspartate 4-Carboxy-Lyase (L-Alanine-Forming) (EC 4.1.1.12), encoded by fpz:LA55_350.
- H2O + NAD + L-Alanine ⇌ NADH + NH3 + Pyruvate + H+ in the cytosol. L-Alanine:NAD+ oxidoreductase (deaminating) (EC 1.4.1.1), encoded by rqi:C1M55_19525.
- H2O + O2 + L-Aspartate → NH3 + H2O2 + Oxaloacetate in the cytosol. L-ASPARTATE-OXIDASE-RXN (EC 1.4.3.16, 1.4.3.2), encoded by fpt:BZ13_155.
- ATP + L-Aspartate + Citrulline → PPi + AMP + 2 H+ + L-Argininosuccinate in the cytosol. ARGSS (EC 6.3.4.5), encoded by fpm:LA56_1623.
- L-Argininosuccinate ⇌ L-Arginine + Fumarate in the cytosol. 2-(Nomega-L-arginino)succinate arginine-lyase (fumarate-forming) (EC 4.3.2.1), encoded by fpj:LA02_165.

Genes: haxi:HAALTHF_04080n, fph:Fphi_0805, fpj:LA02_629, fpm:LA56_1378, fpz:LA55_1640, fpt:BZ13_916, cex:CSE_04160, fph:Fphi_0699, fpz:LA55_350, fph:Fphi_0015, fpj:LA02_381, fph:Fphi_0426, fpi:BF30_170, fpj:LA02_165, fph:Fphi_0254, fpt:BZ13_1789, fpj:LA02_1862, fph:Fphi_1520, fpm:LA56_674, rqi:C1M55_19525, fpm:LA56_1518, fpt:BZ13_699, fcn:FN3523_1457, hgn:E6W36_08880, mcub:MCBB_0803, fpt:BZ13_155, fpm:LA56_1276, fpj:LA02_1981, fph:Fphi_0039, fpm:LA56_1623

Subsystem: Alanine, aspartate and glutamate metabolism